L-isoleucine degradation II in Phycisphaera mikurensis
Subsystem of Phycisphaera-mikurensis (paromita98/RECONSTRUCTION-OF-GENOME-SCALE-METABOLIC-MODEL), a genome-scale metabolic model of Phycisphaera mikurensis. It holds 21 reactions.

- NAD + Ethanol <-> H+ + NADH + Acetaldehyde in the cytosol. Ethanol:NAD+ oxidoreductase (EC 1.1.1.1), no gene assigned. KEGG R00754; MetaNetX MNXR95725.
- NAD + Glycerol <-> H+ + NADH + D-Glyceraldehyde in the cytosol. Glycerol:NAD+ oxidoreductase (EC 1.1.1.1), no gene assigned. KEGG R01036; MetaNetX MNXR95709.
- 2-Oxoglutarate + L-Leucine <-> L-Glutamate + 4MOP in the cytosol. L-Leucine:2-oxoglutarate aminotransferase (EC 2.6.1.42), no gene assigned. KEGG R01090; MetaNetX MNXR96229.
- 2-Oxoglutarate + L-Valine <-> L-Glutamate + 3-Methyl-2-oxobutanoate in the cytosol. L-Valine:2-oxoglutarate aminotransferase (EC 2.6.1.42), no gene assigned. KEGG R01214; MetaNetX MNXR96230.
- 2-Oxoglutarate + L-Isoleucine <-> L-Glutamate + 3MOP in the cytosol. L-Isoleucine:2-oxoglutarate aminotransferase (EC 2.6.1.42), no gene assigned. KEGG R02199; MetaNetX MNXR96228.
- H+ + 3MOP -> CO2 + 2-Methylbutanal in the cytosol. (3S)-3-Methyl-2-oxopentanoate carboxy-lyase (EC 4.1.1.72), no gene assigned. KEGG R03894; MetaNetX MNXR94925.
- NAD + Retinol <-> H+ + NADH + Retinal in the cytosol. Retinol:NAD+ oxidoreductase (EC 1.1.1.1), no gene assigned. KEGG R02124; MetaNetX MNXR103439.
- H+ + NADH + Propanal <-> NAD + Optal in the cytosol. Propane-1,3-diol:NAD+ 1-oxidoreductase (EC 1.1.1.1), no gene assigned. KEGG R02377; MetaNetX MNXR95727.
- NAD + 2-phenylethanol <-> H+ + NADH + alpha-Tolualdehyde in the cytosol. Phenylethylalcohol:NAD+ oxidoreductase (EC 1.1.1.1), no gene assigned. KEGG R02611; MetaNetX MNXR95722.
- NAD + Tyrosol <-> H+ + NADH + 4-Hydroxyphenylacetaldehyde in the cytosol. 4-Hydroxyphenylethanol:NAD+ oxidoreductase (EC 1.1.1.1), no gene assigned. KEGG R04304; MetaNetX MNXR108795.
- NAD + 5beta-Cholestane-3alpha,7alpha,26-triol <-> H+ + NADH + 3alpha,7alpha-Dihydroxy-5beta-cholestan-26-al in the cytosol. rxn03282 (EC 1.1.1.1), no gene assigned. KEGG R04805; MetaNetX MNXR109129.
- NAD + 3,4-Dihydroxyphenylethyleneglycol <-> H+ + NADH + 3,4-Dihydroxymandelaldehyde in the cytosol. 3,4-Dihydroxyphenylethyleneglycol:NAD+ oxidoreductase (EC 1.1.1.1), no gene assigned. KEGG R04880; MetaNetX MNXR94833.
- NAD + Isoamyl alcohol <-> H+ + NADH + 3-Methylbutanal in the cytosol. 3-Methylbutanol:NAD(P) oxidoreductase (EC 1.1.1.1), no gene assigned. MetaNetX MNXR95720.
- NAD + 1-Naphthalenemethanol <-> H+ + NADH + 1-Naphthaldehyde in the cytosol. 1-hydroxymethylnaphthalene:NAD+ oxidoreductase (EC 1.1.1.1), no gene assigned. KEGG R06917; MetaNetX MNXR110642.
- NAD + (2-Naphthyl)methanol <-> H+ + NADH + 2-Naphthaldehyde in the cytosol. (2-naphthyl)methanol:NAD+ oxidoreductase (EC 1.1.1.1), no gene assigned. KEGG R06927; MetaNetX MNXR110652.
- H+ + NADH + Chloral hydrate -> H2O + NAD + Trichloroethanol in the cytosol. Trichloroethanol:NAD+ oxidoreductase (EC 1.1.1.1), no gene assigned. KEGG R07105; MetaNetX MNXR110813.
- H+ + NADH + Aldophosphamide <-> NAD + Alcophosphamide in the cytosol. alcophosphamide:NAD+ oxidoreductase (EC 1.1.1.1), no gene assigned. KEGG R08281; MetaNetX MNXR111836.
- NAD + 2-Phenyl-1,3-propanediol monocarbamate <-> H+ + NADH + 3-Carbamoyl-2-phenylpropionaldehyde in the cytosol. 2-phenyl-1,3-propanediol monocarbamate:NAD+ oxidoreductase (EC 1.1.1.1), no gene assigned. KEGG R08306; MetaNetX MNXR111858.
- NAD + 4-Hydroxy-5-phenyltetrahydro-1,3-oxazin-2-one <-> H+ + NADH + 5-Phenyl-1,3-oxazinane-2,4-dione in the cytosol. 4-hydroxy-5-phenyltetrahydro-1,3-oxazin-2-one:NAD+ oxidoreductase (EC 1.1.1.1), no gene assigned. KEGG R08310; MetaNetX MNXR111862.
- NAD + trans-3-Chloro-2-propene-1-ol <-> H+ + NADH + 3-Chloroallyl aldehyde in the cytosol. trans-3-Chloro-2-propene-1-ol:NAD+ oxidoreductase (EC 1.1.1.1), no gene assigned. KEGG R05233; MetaNetX MNXR109409.
- NAD + cis-3-Chloro-2-propene-1-ol <-> H+ + NADH + cis-3-Chloroallyl aldehyde in the cytosol. cis-3-Chloro-2-propene-1-ol:NAD+ oxidoreductase (EC 1.1.1.1), no gene assigned. KEGG R05234; MetaNetX MNXR109410.